Cardiolipin Biosynthesis CL(i-14:0/i-12:0/i-17:0/i-13:0) (SMP0061851, PW062803)

Organism: Homo sapiens
Category: Disease

Description
Cardiolipin (CL) is an important component of the inner mitochondrial membrane where it constitutes about 20% of the total lipid composition. It is essential for the optimal function of numerous enzymes that are involved in mitochondrial energy metabolism. (Wikipedia) Cardiolipin biosynthesis occurs mainly in the mitochondria, but there also exists an alternative synthesis route for CDP-diacylglycerol that takes place in the endoplasmic reticulum. This second route may supplement this pathway. All membrane-localized enzymes are coloured dark green in the image. First, dihydroxyacetone phosphate (or glycerone phosphate) from glycolysis is used by the cytosolic enzyme glycerol-3-phosphate dehydrogenase [NAD(+)] to synthesize sn-glycerol 3-phosphate. Second, the mitochondrial outer membrane enzyme glycerol-3-phosphate acyltransferase esterifies an acyl-group to the sn-1 position of sn-glycerol 3-phosphate to form 1-acyl-sn-glycerol 3-phosphate (lysophosphatidic acid or LPA). Third, the enzyme 1-acyl-sn-glycerol-3-phosphate acyltransferase converts LPA into phosphatidic acid (PA or 1,2-diacyl-sn-glycerol 3-phosphate) by esterifying an acyl-group to the sn-2 position of the glycerol backbone. PA is then transferred to the inner mitochondrial membrane to continue cardiolipin synthesis. Fourth, magnesium-dependent phosphatidate cytidylyltransferase catalyzes the conversion of PA into CDP-diacylglycerol. Fifth, CDP-diacylglycerol--glycerol-3-phosphate 3-phosphatidyltransferase synthesizes phosphatidylglycerophosphate (PGP). Sixth, phosphatidylglycerophosphatase and protein-tyrosine phosphatase dephosphorylates PGP to form phosphatidylglycerol (PG). Last, cardiolipin synthase catalyzes the synthesis of cardiolipin by transferring a phosphatidyl group from a second CDP-diacylglycerol to PG. It requires a divalent metal cation cofactor. Newly synthesized cardiolipins undergo remodeling, a process carried out by the enzyme tafazzin. A mutated tafazzin gene disrupts this post-synthetic remodeling and causes Barth syndrome (BTHS), an X-linked human disease (PMID: 16973164). BTHS patients seem to lack acyl specificity and consequently, many potential cardiolipin species can exist (PMID: 16226238).

Proteins
Phosphatidate cytidylyltransferase 2 (CDS2, O95674); Cardiolipin synthase (CRLS1, Q9UJA2); CDP-diacylglycerol--glycerol-3-phosphate 3-phosphatidyltransferase, mitochondrial (PGS1, Q32NB8); Glycerol-3-phosphate acyltransferase 1, mitochondrial (GPAM, Q9HCL2); Glycerol-3-phosphate dehydrogenase [NAD(+)], cytoplasmic (GPD1, P21695); Phosphatidylglycerophosphatase and protein-tyrosine phosphatase 1 (PTPMT1, Q8WUK0); 1-acyl-sn-glycerol-3-phosphate acyltransferase epsilon (AGPAT5, Q9NUQ2)

Metabolites
CDP-DG(i-14:0/i-12:0); CDP-DG(i-17:0/i-13:0); CL(i-14:0/i-12:0/i-17:0/i-13:0); Coenzyme A; Cytidine monophosphate; Cytidine triphosphate; Dihydroxyacetone phosphate; Glycerol 3-phosphate; Hydrogen Ion; Isododecanoyl-CoA; Isotetradecanoyl-CoA; LPA(i-14:0/0:0); NAD; NADH; PA(i-14:0/i-12:0); PG(i-14:0/i-12:0); PGP(i-14:0/i-12:0); Phosphate; Pyrophosphate; Water

Reactions
1. NADH + Dihydroxyacetone phosphate + Hydrogen Ion => NAD + Glycerol 3-phosphate; enzyme: Glycerol-3-phosphate dehydrogenase [NAD(+)], cytoplasmic (GPD1)
2. Isotetradecanoyl-CoA + Glycerol 3-phosphate => Coenzyme A + LPA(i-14:0/0:0); enzyme: Glycerol-3-phosphate acyltransferase 1, mitochondrial (GPAM)
3. LPA(i-14:0/0:0) + Isododecanoyl-CoA => Coenzyme A + PA(i-14:0/i-12:0); enzyme: 1-acyl-sn-glycerol-3-phosphate acyltransferase epsilon (AGPAT5)
4. PA(i-14:0/i-12:0) + Cytidine triphosphate => CDP-DG(i-14:0/i-12:0) + Pyrophosphate; enzyme: Phosphatidate cytidylyltransferase 2 (CDS2); EC 2.7.7.41
5. CDP-DG(i-14:0/i-12:0) + Glycerol 3-phosphate => Cytidine monophosphate + PGP(i-14:0/i-12:0); enzyme: CDP-diacylglycerol--glycerol-3-phosphate 3-phosphatidyltransferase, mitochondrial (PGS1); EC 2.7.8.5
6. Water + PGP(i-14:0/i-12:0) => PG(i-14:0/i-12:0) + Phosphate; enzyme: Phosphatidylglycerophosphatase and protein-tyrosine phosphatase 1 (PTPMT1)
7. PG(i-14:0/i-12:0) + CDP-DG(i-17:0/i-13:0) => Cytidine monophosphate + CL(i-14:0/i-12:0/i-17:0/i-13:0); enzyme: Cardiolipin synthase (CRLS1)

Linked pathways
Glycolysis via Dihydroxyacetone phosphate

References
PMID 16678169, PMID 21173190, PMID 22409430, PMID 18238778, PMID 16460752, PMID 24549054, PMID 7772607, PMID 14702039, PMID 17974005